blankName (saracardoso/Metabolic_Models), a genome-scale metabolic model of Homo sapiens: subsystems with one or two reactions

Fatty acid desaturation (odd-chain)
1. MAR02288, EC 1.14.19.1
   H+ + heptadecanoyl-CoA + NADPH + O2 -> (10Z)-heptadecenoyl-CoA + 2 H2O + NADP+  (cytosol)
   Genes: SCD or SCD5
2. MAR02289, EC 1.14.19.1
   H+ + heptadecanoyl-CoA + NADPH + O2 -> 9-heptadecenoyl-CoA + 2 H2O + NADP+  (cytosol)
   Genes: SCD or SCD5

Lipoic acid metabolism
1. MAR06397, EC 1.8.1.4
   H+ + lipoic acid + NADH <-> dihydrolipoate + NAD+  (cytosol)
   Genes: DLD

Beta oxidation of odd-chain fatty acids (peroxisomal)
1. MAR03056
   10 CoA + 10 H2O + 10 NAD+ + 10 O2 + tricosanoyl-CoA -> 10 acetyl-CoA + 10 H+ + 10 H2O2 + 10 NADH + propanoyl-CoA  (peroxisome)
   Evidence: PMID 16756494 Closed in the default model.

Urea cycle
1. Carbon-Dioxide:Ammonia Ligase (ADP-Forming, Carbamate-Phosphorylating) (MAR02006), EC 6.3.4.16
   2 ATP + CO2 + H2O + NH4+ -> 2 ADP + carbamoyl-phosphate + 3 H+ + Pi  (mitochondria)
   Genes: CPS1
   Evidence: PMID 15897806, 175068, 2893372, 3886433, 4347313, 7248316 Closed in the default model.
2. RE0691C (MAR02527)
   4-aminobutanal <-> 1-pyrroline + H2O  (cytosol)
   Evidence: PMID 10047787, 7040832

Vitamin C metabolism
1. RE2898C (MAR03265), EC 1.1.1.188
   monodehydroascorbate -> dehydroascorbic acid + H+  (cytosol)
   Evidence: PMID 11160563

Vitamin B2 metabolism
1. FAD Diphosphatase (MAR08968)
   FAD + H2O -> AMP + 2 H+ + FMN  (extracellular)
   Genes: ENPP1

CoA catabolism
1. Lysosomal Acid Phosphorylase (CoA) (MAR08978)
   H2O + CoA -> Pi + dephospho-CoA  (extracellular) Closed in the default model.

Hippurate metabolism
1. Benzoyl Coenzyme A Formation (MAR10457)
   ATP + CoA + benzoate -> AMP + PPi + Benzoyl Coenzyme A  (mitochondria)
   Evidence: PMID 20849615, 23342949
2. Hippurate (Benzoylglycinate) Formation (MAR10458)
   glycine + Benzoyl Coenzyme A -> CoA + H+ + hippurate  (mitochondria)
   Evidence: PMID 20849615, 23342949